One subsystem of AGORA2 Streptococcus sanguinis SK1056, a genome-scale metabolic model of Streptococcus sanguinis SK1056, version 2.01: 21 reactions and 36 genes.

1. acetate kinase, EC 2.7.2.1
   Acetate + ATP <=> Acetyl phosphate + ADP  (cytosol)
   Genes: WP_002911070.1 or HMPREF9393_RS09910

2. phosphotransacetylase, EC 2.3.1.8
   Acetyl-CoA + phosphate <=> Acetyl phosphate + CoA  (cytosol)
   Genes: HMPREF9393_RS02930 or WP_002921144.1

3. (R)-Acetoin racemase
   (R)-Acetoin <=> (S)-Acetoin  (cytosol)
   Genes: HMPREF9393_RS07685 or WP_002922502.1

4. alcohol dehydrogenase (glycerol), EC 1.1.1.1
   D-Glyceraldehyde + H+ + NADH <=> Glycerol + NAD+  (cytosol)
   Genes: HMPREF9393_RS11060 or WP_002896393.1 or HMPREF9393_RS04465 or HMPREF9393_RS06310 or HMPREF9393_RS08615

5. 2-Hydroxyethylenedicarboxylate hydro-lyase
   enol-Oxaloacetate <=> Acetylenedicarboxylate + H2O  (cytosol)
   Genes: WP_002922100.1

6. acetylenedicarboxylate carboxy-lyase (pyruvate-forming)
   Acetylenedicarboxylate + H2O + H+ <=> CO2 + Pyruvate  (cytosol)
   Genes: WP_002922100.1

7. 2-aceto-2-hydroxybutanoate synthase, EC 2.2.1.6
   2-Oxobutanoate + H+ + Pyruvate => (S)-2-Aceto-2-hydroxybutanoate + CO2  (cytosol)
   Genes: WP_002922249.1

8. pyruvate formate lyase, EC 2.3.1.54
   CoA + Pyruvate => Acetyl-CoA + Formate  (cytosol)
   Genes: HMPREF9393_RS10490 or HMPREF9393_RS00405

9. acetaldehyde dehydrogenase (acetylating), EC 1.2.1.10
   Acetaldehyde + CoA + NAD+ <=> Acetyl-CoA + H+ + NADH  (cytosol)
   Genes: WP_002901059.1 or (HMPREF9393_RS06265 or HMPREF9393_RS08615)

10. Acetyl-CoA:carbon-dioxide ligase (ADP-forming), EC 6.4.1.2
   Acetyl-CoA + Carboxybiotin-carboxyl-carrier protein => Holocarboxylase (biotin covalent bound to Lys residue of apoC) + Malonyl-CoA  (cytosol)
   Genes: HMPREF9393_RS06640 and HMPREF9393_RS06635

11. pyruvate oxidase, EC 1.2.3.3
   H+ + O2 + phosphate + Pyruvate => Acetyl phosphate + CO2 + Hydrogen peroxide  (cytosol)
   Genes: HMPREF9393_RS10715 or WP_002923229.1

12. S lactate acetaldehyde lyase formate forming
   L-lactate => Acetaldehyde + Formate  (cytosol)
   Genes: HMPREF9393_RS03920

13. L-Lactate dehydrogenase, irreversible
   2 Ferricytochrome c + L-lactate => 2 Ferrocytochrome C + 2 H+ + Pyruvate  (cytosol)
   Genes: HMPREF9393_RS02860 or DQM63_RS05915 [WP_002895436.1]

14. L-Lactate dehydrogenase (ubiquinone), EC 1.1.2.3
   L-lactate + Ubiquinone-8 => Pyruvate + Ubiquinol-8  (cytosol)
   Genes: DQM63_RS05915 [WP_002895436.1] or HMPREF9393_RS02860

15. L-Lactate dehydrogenase (menaquinone), EC 1.1.2.3
   L-lactate + Menaquinone 8 => Menaquinol 8 + Pyruvate  (cytosol)
   Genes: DQM63_RS05915 [WP_002895436.1] or HMPREF9393_RS02860

16. Malic Enzyme (NADP), EC 1.1.1.40
   L-malate + NADP+ => CO2 + NADPH + Pyruvate  (cytosol)
   Genes: WP_002922326.1

17. phosphoenolpyruvate carboxylase, reversible, EC 4.1.1.31
   H+ + Oxaloacetate + phosphate <=> CO2 + H2O + Phosphoenolpyruvate  (cytosol)
   Genes: HMPREF9393_RS01430 or WP_002904935.1

18. Dihydroxyacetone phosphotransferase, EC 2.7.1.121
   glycerone + Phosphoenolpyruvate => Dihydroxyacetone phosphate + Pyruvate  (cytosol)
   Genes: HMPREF9393_RS08715 or HMPREF9393_RS08715 or HMPREF9393_RS08720 or HMPREF9393_RS08725

19. Pyrophosphate:acetate phosphotransferase
   Acetate + Diphosphate => Acetyl phosphate + phosphate  (cytosol)
   Genes: HMPREF9393_RS05335 or WP_002921836.1

20. Hydroxyacylglutathione Hydrolase, EC 3.1.2.6
   H2O + (R)-S-lactoylglutathionate(1-) => Reduced glutathione + H+ + D-lactate  (cytosol)
   Genes: HMPREF9393_RS04675

21. Lactoylglutathione Lyase, EC 4.4.1.5
   Reduced glutathione + methylglyoxal => (R)-S-lactoylglutathionate(1-)  (cytosol)
   Genes: HMPREF9393_RS04265 or WP_002921548.1 or WP_002923230.1

Genes: WP_002901059.1, HMPREF9393_RS06265, HMPREF9393_RS08615, HMPREF9393_RS06640, HMPREF9393_RS06635, WP_002922249.1, WP_002911070.1, HMPREF9393_RS09910, WP_002922100.1, HMPREF9393_RS07685, WP_002922502.1, HMPREF9393_RS11060, WP_002896393.1, HMPREF9393_RS04465, HMPREF9393_RS06310, HMPREF9393_RS08715, HMPREF9393_RS08720, HMPREF9393_RS08725, HMPREF9393_RS04675, HMPREF9393_RS03920, HMPREF9393_RS04265, WP_002921548.1, WP_002923230.1, HMPREF9393_RS02860, DQM63_RS05915, WP_002922326.1, HMPREF9393_RS10490, HMPREF9393_RS00405, HMPREF9393_RS01430, WP_002904935.1, HMPREF9393_RS05335, WP_002921836.1, HMPREF9393_RS02930, WP_002921144.1, HMPREF9393_RS10715, WP_002923229.1

Subsystem: Pyruvate metabolism